NT5051 (franciscozorrilla/melanie_screen_GEMs): Glycolysis / Gluconeogenesis
Organism: an organism or community that the file does not name
19 reactions and 28 genes.
The model file names no subsystems; reactions are grouped by the subsystem or pathway that their identifiers have in BiGG, VMH, KEGG or MetaCyc, so a group may be only a fragment of its pathway.

1. Enolase (ENO), EC 4.2.1.11
   D-Glycerate 2-phosphate <=> H2O + Phosphoenolpyruvate  (cytosol)
   Genes: NZ_JAHOKL010000001_1_273

2. Pyruvate kinase (PYK), EC 2.7.1.40
   ADP + H+ + Phosphoenolpyruvate => ATP + Pyruvate  (cytosol)
   Genes: NZ_JAHOKL010000002_1_339 or NZ_JAHOKL010000003_1_167

3. Pyruvate dehydrogenase (PDH), EC 2.3.1.12
   CoA + NAD+ + Pyruvate => Acetyl-CoA + CO2 + NADH  (cytosol)
   Genes: NZ_JAHOKL010000003_1_296 or NZ_JAHOKL010000005_1_183 or NZ_JAHOKL010000008_1_70 or (NZ_JAHOKL010000003_1_296 and NZ_JAHOKL010000008_1_72 and NZ_JAHOKL010000008_1_73)

4. Glycine-cleavage complex (GCCc), EC 1.8.1.4
   NAD+ + Dihydrolipolprotein => H+ + NADH + Lipoylprotein  (cytosol)
   Genes: NZ_JAHOKL010000003_1_296 or NZ_JAHOKL010000005_1_183 or NZ_JAHOKL010000008_1_70

5. Phosphoglycerate mutase (PGM), EC 5.4.2.12
   D-Glycerate 2-phosphate <=> 3-Phospho-D-glycerate  (cytosol)
   Genes: NZ_JAHOKL010000002_1_287 or NZ_JAHOKL010000004_1_186 or NZ_JAHOKL010000008_1_79 or NZ_JAHOKL010000013_1_55

6. Phosphoglycerate kinase (PGK), EC 2.7.2.3
   3-Phospho-D-glycerate + ATP <=> 3-Phospho-D-glyceroyl phosphate + ADP  (cytosol)
   Genes: NZ_JAHOKL010000011_1_80

7. Glyceraldehyde-3-phosphate dehydrogenase (GAPD), EC 1.2.1.59
   Glyceraldehyde 3-phosphate + NAD+ + Phosphate <=> 3-Phospho-D-glyceroyl phosphate + H+ + NADH  (cytosol)
   Genes: NZ_JAHOKL010000020_1_3

8. Fructose 6-phosphate aldolase (F6PA), EC 4.1.2
   D-Fructose 6-phosphate <=> Dihydroxyacetone + Glyceraldehyde 3-phosphate  (cytosol)

9. Fructose-bisphosphate aldolase (FBA), EC 4.1.2.13
   D-Fructose 1,6-bisphosphate <=> Dihydroxyacetone phosphate + Glyceraldehyde 3-phosphate  (cytosol)
   Genes: NZ_JAHOKL010000001_1_263

10. Triose-phosphate isomerase (TPI), EC 5.3.1.1
   Dihydroxyacetone phosphate <=> Glyceraldehyde 3-phosphate  (cytosol)
   Genes: NZ_JAHOKL010000006_1_38 or NZ_JAHOKL010000011_1_80

11. Fructose-bisphosphatase (FBP), EC 3.1.3.11
   D-Fructose 1,6-bisphosphate + H2O => D-Fructose 6-phosphate + Phosphate  (cytosol)
   Genes: NZ_JAHOKL010000004_1_36

12. Phosphofructokinase (PFK), EC 2.7.1.11
   ATP + D-Fructose 6-phosphate => ADP + D-Fructose 1,6-bisphosphate + H+  (cytosol)
   Genes: NZ_JAHOKL010000002_1_341 or NZ_JAHOKL010000017_1_13

13. Phosphofructokinase (ppi-dependent (PFK_ppi), EC 2.7.1.90
   D-Fructose 6-phosphate + Diphosphate => D-Fructose 1,6-bisphosphate + H+ + Phosphate  (cytosol)
   Genes: NZ_JAHOKL010000004_1_209

14. Glucose-6-phosphate isomerase (PGI), EC 5.3.1.9
   D-Glucose 6-phosphate <=> D-Fructose 6-phosphate  (cytosol)
   Genes: NZ_JAHOKL010000006_1_120

15. Glucose-6-phosphate phosphatase (G6PP), EC 3.1.3.9
   D-Glucose 6-phosphate + H2O => D-Glucose + Phosphate  (cytosol)
   Genes: NZ_JAHOKL010000004_1_171

16. Hexokinase (D-glucose:ATP) (HEX1), EC 2.7.1.2
   ATP + D-Glucose => ADP + D-Glucose 6-phosphate + H+  (cytosol)
   Genes: NZ_JAHOKL010000002_1_54 or NZ_JAHOKL010000014_1_18

17. Glycogen phosphorylase (GLCP)
   Glycogen + Phosphate => D-Glucose 1-phosphate  (cytosol)
   Genes: NZ_JAHOKL010000016_1_9 or NZ_JAHOKL010000018_1_11

18. Glucose-1-phosphate adenylyltransferase (GLGC), EC 2.7.7.27
   ATP + D-Glucose 1-phosphate + H+ => ADPglucose + Diphosphate  (cytosol)

19. Glycogen synthase (ADPGlc) (GLCS1), EC 2.4.1.21
   ADPglucose => ADP + Glycogen + H+  (cytosol)
   Genes: NZ_JAHOKL010000006_1_7 or NZ_JAHOKL010000018_1_7